One subsystem of GCF_017751225.1 (allons42/eBiota), a genome-scale metabolic model of an organism or community that the file does not name: 4 reactions and 5 genes.
The model file names no subsystems; reactions are grouped by the subsystem or pathway that their identifiers have in BiGG, VMH, KEGG or MetaCyc, so a group may be only a fragment of its pathway.

1. Hydroxyacylglutathione hydrolase, EC 3.1.2.6
   H2O + (R)-S-Lactoylglutathione → Reduced glutathione + H+ + D-Lactate  (cytosol)
   Genes: WP_028331340.1

2. Methylglyoxal synthase, EC 4.2.3.3
   Dihydroxyacetone phosphate → Methylglyoxal + Phosphate  (cytosol)
   Genes: none (spontaneous)

3. Aldose reductase (methylglyoxal), EC 1.1.1.-
   H+ + Methylglyoxal + Nicotinamide adenine dinucleotide phosphate - reduced → Acetol + Nicotinamide adenine dinucleotide phosphate  (cytosol)
   Genes: WP_012671121.1 or WP_047113533.1 or WP_209283532.1

4. D-Lactaldehyde:NAD+ 1-oxidoreductase, EC 1.1.1.79
   H+ + Methylglyoxal + Nicotinamide adenine dinucleotide - reduced → D-Lactaldehyde + Nicotinamide adenine dinucleotide  (cytosol)
   Genes: WP_047109259.1

Genes: WP_012671121.1, WP_047113533.1, WP_209283532.1, WP_028331340.1, WP_047109259.1

Subsystem: Methylglyoxal Metabolism